EMBL GEMs Facklamia hominis CCUG 36813: Nucleotide Metabolism
Organism: Facklamia hominis CCUG 36813
3 reactions and 3 genes.
The model file names no subsystems; reactions are grouped by the subsystem or pathway that their identifiers have in BiGG, VMH, KEGG or MetaCyc, so a group may be only a fragment of its pathway.

reaction | equation | compartment | EC | gene rule | PMID
Adenylate kinase (Inorganic triphosphate) | AMP + Inorganic triphosphate <-> ADP + Diphosphate | cytosol | 2.7.4.3 | HMPREF9706_RS06235 [WP_006908510_1] | -
CMP deaminase | CMP + H+ + H2O -> Ammonium + UMP | cytosol | 3.5.4.12 | HMPREF9706_RS06875 [WP_006908641_1] | -
5-Methylcytosine aminohydrolase | H+ + H2O + 5-Methylcytosine <-> Ammonium + Thymine | cytosol | 3.5.4.1 | tadA [WP_006908309_1] | -